Glycine, serine and threonine metabolism in an organism or community that the file does not name
Subsystem of SRR9222511.asm1 (Gibbons-Lab/2021_microbiome_course_data), a genome-scale metabolic model of an organism or community that the file does not name. It holds 7 reactions and 10 genes.
The model file names no subsystems; reactions are grouped by the subsystem or pathway that their identifiers have in BiGG, VMH, KEGG or MetaCyc, so a group may be only a fragment of its pathway.

reaction | equation | compartment | EC | gene rule | PMID
CHOLD3 | Choline + NADP+ -> Betaine aldehyde + H+ + NADPH | cytosol | - | k141_2368_2 | -
Betaine-aldehyde dehydrogenase | Betaine aldehyde + H2O + NAD+ -> Glycine betaine + 2 H+ + NADH | cytosol | 1.2.1.8 | k141_1124_63 | -
Glycine-cleavage complex | Glycine + H+ + Lipoylprotein S2X -> S Aminomethyldihydrolipoylprotein CH6NS2X + CO2 | cytosol | 1.4.4.2 | k141_2092_85 or (k141_2092_85 and k141_2609_118) or (k141_1575_15 and k141_2092_85 and k141_297_120) | -
2-Oxobutanoate dehydrogenase, cytosolic | 2-Oxobutanoate + CoA + NAD+ -> CO2 + NADH + Propanoyl-CoA | cytosol | - | (k141_2164_1 and k141_297_117) or (k141_297_117 and k141_297_120) | -
SERDA | L-Serine -> 2-aminoprop-2-enoate + H2O + H+ | cytosol | - | k141_292_14 | -
APDH | 2-aminoprop-2-enoate + H2O + H+ -> Ammonium + Pyruvate | cytosol | - | - | -
Serine racemase | L-Serine <-> D-Serine | cytosol | 5.1.1.10, 5.1.1.18 | k141_1494_36 | -